One subsystem of S47_minglc_871_04-11-2021 (andreas-wagner-uzh/community-assembly-2022), a genome-scale metabolic model of an organism or community that the file does not name: 7 reactions.
The model file names no subsystems; reactions are grouped by the subsystem or pathway that their identifiers have in BiGG, VMH, KEGG or MetaCyc, so a group may be only a fragment of its pathway.

- Lycopene -> gamma-Carotene in the cytosol. rxn03646, no gene assigned.
- gamma-Carotene -> beta-Carotene in the cytosol. rxn11574, no gene assigned.
- beta-Carotene -> 4 H+ + beta-Isorenieratene in the cytosol. rxn07647, no gene assigned.
- beta-Isorenieratene -> 4 H+ + Isorenieratene in the cytosol. rxn07648, no gene assigned.
- L-Ascorbate + Violaxanthin -> H2O + Dehydroascorbate + Antheraxanthin in the cytosol. violaxanthin:ascorbate oxidoreductase, no gene assigned.
- L-Ascorbate + Antheraxanthin -> H2O + Dehydroascorbate + Zeaxanthin in the cytosol. antheraxanthin:ascorbate oxidoreductase, no gene assigned.
- NADPH + O2 + H+ + Antheraxanthin -> H2O + NADP + Violaxanthin in the cytosol. zeaxanthin,NAD(P)H:oxygen oxidoreductase, no gene assigned.

Subsystem: Carotenoid biosynthesis